Treponema_bryantii_NK4A124_[TrebryNK4A124_FD] (thh32/MiMiC2): dimethyl sulfide biosynthesis from methionine
Organism: Treponema bryantii NK4A124
4 reactions and 2 genes.

1. L-methionine methanethiol-lyase (deaminating;2-oxobutanoate-forming) (rxn00456_c0), EC 4.4.1.11
   H2O + L-Methionine => NH3 + MTTL + 2-Oxobutyrate  (cytosol)
   Genes: scaffold00004_261144_259882 or scaffold00008_64523_63450
   KEGG R00654; MetaNetX MNXR101474

2. Selenomethionine methanethiol-lyase (deaminating) (rxn03263_c0), EC 4.4.1.1, 4.2.1.15
   H2O + Selenomethionine <=> NH3 + 2-Oxobutyrate + Methaneselenol  (cytosol)
   Genes: scaffold00004_261144_259882 or scaffold00008_64523_63450
   KEGG R04770; MetaNetX MNXR109104

3. L-methionine methanethiol-lyase (rxn14359_c0), EC 4.4.1.11
   L-Methionine <=> MTTL + 2-Aminobut-2-enoate  (cytosol)
   Genes: scaffold00004_261144_259882 or scaffold00008_64523_63450
   KEGG R08635; MetaNetX MNXR112155

4. 2-Aminobut-2-enoate aminohydrolase (spontaneous) (rxn14167_c0), EC 4.4.1.1, 4.2.1.15
   H2O + 2-Aminobut-2-enoate => NH3 + 2-Oxobutyrate  (cytosol)
   Genes: scaffold00004_261144_259882 or scaffold00008_64523_63450
   KEGG R08637; MetaNetX MNXR112157